One subsystem of AGORA2 Streptococcus agalactiae GB00924, a genome-scale metabolic model of Streptococcus agalactiae GB00924, version 2.01: 8 reactions and 8 genes.

1. Alanine Racemase, EC 5.1.1.1
   L-alanine <=> D-alanine  (cytosol)
   Genes: 1154952.3.1615.peg

2. D-alanine--D-alanine ligase (EC 6.3.2.4)
   2 D-alanine + ATP => ADP + D-Alanyl-D-alanine + proton + hydrogenphosphate  (cytosol)

3. N-Acetyl-L-Aspartate Amidohydrolase, EC 3.5.1.15
   N-acetyl-L-aspartate(2-) + Water => Acetate + L-aspartate  (cytosol)
   Genes: SAG0361_RS112820

4. argininosuccinate synthase, reversible, EC 6.3.4.5
   L-aspartate + ATP + L-citrulline <=> AMP + N(omega)-(L-Arginino)succinate + proton + Diphosphate  (cytosol)
   Genes: 1154952.3.1462_23.peg

5. Argininosuccinate Lyase, EC 4.3.2.1
   N(omega)-(L-Arginino)succinate <=> L-arginine + Fumarate  (cytosol)
   Genes: 1154952.3.1240_25.peg or 1154952.3.1463_26.peg

6. asparagine synthetase, EC 6.3.1.1
   L-aspartate + ATP + Ammonium => AMP + L-asparagine + proton + Diphosphate  (cytosol)
   Genes: 1154952.3.135.peg

7. L-Asparagine Amidohydrolase / Cyanoamino Acid Metabolism / Nitrogen Metabolism Ec:3.5.1.1 Ec:3.5.1.38
   L-asparagine + Water => L-aspartate + Ammonium  (cytosol)
   Genes: 1154952.3.1620_15.peg

8. Aspartate Transaminase, EC 2.6.1.1
   2-Oxoglutarate + L-aspartate <=> L-glutamate + Oxaloacetate  (cytosol)
   Genes: 1154952.3.62.peg

Subsystem: Alanine and aspartate metabolism